Pentose phosphate pathway in Propionibacterium freudenreichii subsp. freudenreichii
Subsystem of KBase model GCF_000940845.1, a genome-scale metabolic model of Propionibacterium freudenreichii subsp. freudenreichii. It holds 12 reactions and 15 genes.
The model file names no subsystems; reactions are grouped by the subsystem or pathway that their identifiers have in BiGG, VMH, KEGG or MetaCyc, so a group may be only a fragment of its pathway.

- 2-Keto-3-deoxy-6-phosphogluconate ⇌ Pyruvate + Glyceraldehyde3-phosphate in the cytosol. 2-dehydro-3-deoxy-D-gluconate-6-phosphate D-glyceraldehyde-3-phosphate-lyase (EC 4.1.2.-, 4.1.2.14), encoded by RM25_RS11730. KEGG R05605.
- Glyceraldehyde3-phosphate + Sedoheptulose7-phosphate ⇌ D-fructose-6-phosphate + D-Erythrose4-phosphate in the cytosol. sedoheptulose-7-phosphate:D-glyceraldehyde-3-phosphate glyceronetransferase (EC 2.2.1.2), encoded by RM25_RS08935 and tal [RM25_RS02255]. KEGG R08575.
- Glyceraldehyde3-phosphate + Sedoheptulose7-phosphate ⇌ ribose-5-phosphate + D-Xylulose5-phosphate in the cytosol. Sedoheptulose-7-phosphate:D-glyceraldehyde-3-phosphate glycolaldehyde transferase (EC 2.2.1.1), encoded by tkt [RM25_RS10460]. KEGG R01641.
- ribose-5-phosphate ⇌ D-Ribulose5-phosphate in the cytosol. D-ribose-5-phosphate aldose-ketose-isomerase (EC 5.3.1.6), encoded by RM25_RS10490 and rpiB [RM25_RS00565] and rpiB [RM25_RS10065]. KEGG R01056.
- D-Ribulose5-phosphate ⇌ D-Xylulose5-phosphate in the cytosol. D-Ribulose-5-phosphate 3-epimerase (EC 5.1.3.1), encoded by rpe [RM25_RS05190]. KEGG R01529.
- Phosphate + D-Xylulose5-phosphate → H2O + Glyceraldehyde3-phosphate + Acetylphosphate in the cytosol. D-Xylulose 5-phosphate D-glyceraldehyde-3-phosphate-lyase (adding phosphate; acetyl-phosphate-forming) (EC 4.1.2.22, 4.1.2.9), encoded by RM25_RS04425. KEGG R01621.
- ATP + D-Ribose ⇌ ADP + H+ + ribose-5-phosphate in the cytosol. ATP:D-ribose 5-phosphotransferase (EC 2.7.1.15), encoded by RM25_RS01450. KEGG R01051.
- ATP + ribose-5-phosphate ⇌ AMP + H+ + PRPP in the cytosol. ATP:D-ribose-5-phosphate diphosphotransferase (EC 2.7.6.1), encoded by RM25_RS08145 and RM25_RS10400. KEGG R01049.
- ADP + H+ + deoxyribose-5-phosphate ⇌ ATP + Thyminose in the cytosol. Deoxyribokinase (EC 2.7.1.15), encoded by RM25_RS01450. KEGG R02750.
- NADP + beta-D-Glucose 6-phosphate ⇌ NADPH + H+ + 6-phospho-D-glucono-1-5-lactone in the cytosol. beta-D-Glucose-6-phosphate:NADP+ 1-oxoreductase (EC 1.1.1.49), encoded by zwf [RM25_RS07035]. KEGG R02736.
- H2O + 6-phospho-D-glucono-1-5-lactone → H+ + 6-Phospho-D-gluconate in the cytosol. 6-Phospho-D-glucono-1,5-lactone lactonohydrolase (EC 3.1.1.31), encoded by pgl [RM25_RS07045]. KEGG R02035.
- NADP + 6-Phospho-D-gluconate → NADPH + CO2 + D-Ribulose5-phosphate in the cytosol. 6-Phospho-D-gluconate:NADP+ 2-oxidoreductase (decarboxylating) (EC 1.1.1.351, 1.1.1.44), encoded by gnd [RM25_RS02090] and gndA [RM25_RS03790]. KEGG R01528.